AGORA2 Staphylococcus aureus M0280: Peptide metabolism
Organism: Staphylococcus aureus M0280
18 reactions and 3 genes.

1. Hydrolysis of L-alanyl-L-aspartate (ALAASP1c), EC 3.4.11.23
   L-alanyl-L-aspartate + H2O <-> L-alanine + L-aspartate  (cytosol)
   Genes: UGO_RS09805 or UGO_RS04500 or UGO_RS07890
   MetaNetX MNXR63966

2. Hydrolysis of L-alanyl-L-glutamine (ALAGLN1c), EC 3.4.11.23
   L-alanyl-L-glutamine + H2O <-> L-alanine + L-glutamine  (cytosol)
   Genes: UGO_RS09805 or UGO_RS04500 or UGO_RS07890
   MetaNetX MNXR63967

3. Hydrolysis of L-alanyl-L-glutamate (ALAGLU1c), EC 3.4.11.23
   L-alanyl-L-glutamate + H2O <-> L-alanine + L-glutamate  (cytosol)
   Genes: UGO_RS09805 or UGO_RS04500 or UGO_RS07890
   MetaNetX MNXR46338

4. Hydrolysis of L-alanylglycine (ALAGLY1c), EC 3.4.11.23
   L-alanylglycine + H2O <-> L-alanine + Glycine  (cytosol)
   Genes: UGO_RS09805 or UGO_RS04500 or UGO_RS07890
   MetaNetX MNXR63968

5. Hydrolysis of L-alanyl-L-histidine (ALAHIS1c), EC 3.4.11.23
   L-alanyl-L-histidine + H2O <-> L-alanine + L-histidine  (cytosol)
   Genes: UGO_RS09805 or UGO_RS04500 or UGO_RS07890
   MetaNetX MNXR63969

6. Hydrolysis of L-alanyl-L-leucine (ALALEU1c), EC 3.4.11.23
   L-alanyl-L-leucine + H2O <-> L-alanine + L-leucine  (cytosol)
   Genes: UGO_RS09805 or UGO_RS04500 or UGO_RS07890
   MetaNetX MNXR14387

7. Hydrolysis of L-alanyl-L-threonine (ALATHR1c), EC 3.4.11.23
   L-alanyl-L-threonine + H2O <-> L-alanine + L-threonine  (cytosol)
   Genes: UGO_RS09805 or UGO_RS04500 or UGO_RS07890
   MetaNetX MNXR80879

8. Hydrolysis of L-methionyl-L-alanine (METALA1c), EC 3.4.11.23
   H2O + L-methionyl-L-alanine <-> L-alanine + L-methionine  (cytosol)
   Genes: UGO_RS09805 or UGO_RS04500 or UGO_RS07890
   MetaNetX MNXR80876

9. Hydrolysis of Glycyl-L-methionine (GLYMET1c), EC 3.4.11.23
   Glycyl-L-methionine + H2O <-> Glycine + L-methionine  (cytosol)
   Genes: UGO_RS09805 or UGO_RS04500 or UGO_RS07890
   MetaNetX MNXR63965

10. Hydrolysis of Glycyl-L-asparagine (GLYASN1c), EC 3.4.11.23
   Glycyl-L-asparagine + H2O <-> L-asparagine + Glycine  (cytosol)
   Genes: UGO_RS09805 or UGO_RS04500 or UGO_RS07890
   MetaNetX MNXR63971

11. Hydrolysis of Glycyl-L-aspartate (GLYASP1c), EC 3.4.11.23
   Glycyl-L-aspartate + H2O <-> L-aspartate + Glycine  (cytosol)
   Genes: UGO_RS09805 or UGO_RS04500 or UGO_RS07890
   MetaNetX MNXR63975

12. Hydrolysis of Glycyl-L-glutamine (GLYGLN1c), EC 3.4.11.23
   Glycyl-L-glutamine + H2O <-> L-glutamine + Glycine  (cytosol)
   Genes: UGO_RS09805 or UGO_RS04500 or UGO_RS07890
   MetaNetX MNXR63972

13. Hydrolysis of Glycyl-L-glutamate (GLYGLU1c), EC 3.4.11.23
   Glycyl-L-glutamate + H2O <-> L-glutamate + Glycine  (cytosol)
   Genes: UGO_RS09805 or UGO_RS04500 or UGO_RS07890
   MetaNetX MNXR63973

14. Hydrolysis of Glycylleucine (GLYLEUHYDROc), EC 3.4.11.2
   Glycylleucine + H2O <-> Glycine + L-leucine  (cytosol)
   Genes: UGO_RS09805 or UGO_RS04500 or UGO_RS07890
   MetaNetX MNXR100349

15. Hydrolysis of Glycylphenylalanine (GLYPHEHYc), EC 3.4.11.2
   Glycylphenylalanine + H2O <-> Glycine + L-phenylalanine  (cytosol)
   Genes: UGO_RS09805 or UGO_RS04500 or UGO_RS07890
   MetaNetX MNXR100357

16. Hydrolysis of Prolylglycine (GLYPROPRO1c), EC 3.4.13.18
   Glycylproline + H2O <-> Glycine + L-proline  (cytosol)
   Genes: UGO_RS09805 or UGO_RS04500 or UGO_RS07890
   MetaNetX MNXR100360

17. Hydrolysis of Glycyl-L-tyrosine (GLYTYR1c), EC 3.4.11.23
   Glycyl-L-tyrosine + H2O <-> Glycine + L-tyrosine  (cytosol)
   Genes: UGO_RS09805 or UGO_RS04500 or UGO_RS07890
   MetaNetX MNXR29607

18. Gly-Cys aminopeptidase (AMPTASEGC)
   Gly-Cys + H2O -> L-cysteine + Glycine  (cytosol)
   Genes: UGO_RS09805 or UGO_RS04500 or UGO_RS07890
   MetaNetX MNXR29604

Genes: UGO_RS09805, UGO_RS04500, UGO_RS07890